EMBL GEMs Actinomyces turicensis ACS 279 V Col4: Transport, Inner Membrane
Organism: Actinomyces turicensis ACS 279 V Col4
74 reactions and 31 genes.
The model file names no subsystems; reactions are grouped by the subsystem or pathway that their identifiers have in BiGG, VMH, KEGG or MetaCyc, so a group may be only a fragment of its pathway.

reaction | equation | compartment | EC | gene rule | PMID
1,4-alpha-D-glucan transport via ABC system (periplasm) | ATP [cytosol] + H2O [cytosol] + 1,4-alpha-D-glucan [periplasm] → 1,4-alpha-D-glucan [cytosol] + ADP [cytosol] + H+ [cytosol] + Phosphate [cytosol] | several | - | - | -
2-Acyl-sn-glycero-3-phosphatidate (n-C16:0) transporter via facilitated diffusion (periplasm) | 2-hexadecanoyl-sn-glycerol 3-phosphate [periplasm] → 2-hexadecanoyl-sn-glycerol 3-phosphate [cytosol] | several | - | - | -
2-Acyl-sn-glycero-3-phosphoethanolamine (n-C12:0) transporter via facilitated diffusion (periplasm) | 2-Acyl-sn-glycero-3-phosphoethanolamine (n-C12:0) [periplasm] → 2-Acyl-sn-glycero-3-phosphoethanolamine (n-C12:0) [cytosol] | several | - | - | -
2-Acyl-sn-glycero-3-phosphoethanolamine (n-C14:0) transporter via facilitated diffusion (periplasm) | 2-Acyl-sn-glycero-3-phosphoethanolamine (n-C14:0) [periplasm] → 2-Acyl-sn-glycero-3-phosphoethanolamine (n-C14:0) [cytosol] | several | - | - | -
2-Acyl-sn-glycero-3-phosphoethanolamine (n-C14:1) transporter via facilitated diffusion (periplasm) | 2-Acyl-sn-glycero-3-phosphoethanolamine (n-C14:1) [periplasm] → 2-Acyl-sn-glycero-3-phosphoethanolamine (n-C14:1) [cytosol] | several | - | - | -
2-Acyl-sn-glycero-3-phosphoethanolamine (n-C16:0) transporter via facilitated diffusion (periplasm) | 2-Acyl-sn-glycero-3-phosphoethanolamine (n-C16:0) [periplasm] → 2-Acyl-sn-glycero-3-phosphoethanolamine (n-C16:0) [cytosol] | several | - | - | -
2-Acyl-sn-glycero-3-phosphoethanolamine (n-C16:1) transporter via facilitated diffusion (periplasm) | 2-Acyl-sn-glycero-3-phosphoethanolamine (n-C16:1) [periplasm] → 2-Acyl-sn-glycero-3-phosphoethanolamine (n-C16:1) [cytosol] | several | - | - | -
2-Acyl-sn-glycero-3-phosphoethanolamine (n-C18:0) transporter via facilitated diffusion (periplasm) | 2-Acyl-sn-glycero-3-phosphoethanolamine (n-C18:0) [periplasm] → 2-Acyl-sn-glycero-3-phosphoethanolamine (n-C18:0) [cytosol] | several | - | - | -
2-Acyl-sn-glycero-3-phosphoethanolamine (n-C18:1) transporter via facilitated diffusion (periplasm) | 2-Acyl-sn-glycero-3-phosphoethanolamine (n-C18:1) [periplasm] → 2-Acyl-sn-glycero-3-phosphoethanolamine (n-C18:1) [cytosol] | several | - | - | -
2-Acyl-sn-glycero-3-phosphoglycerol (n-C12:0) transporter via facilitated diffusion (periplasm) | 2-Acyl-sn-glycero-3-phosphoglycerol (n-C12:0) [periplasm] → 2-Acyl-sn-glycero-3-phosphoglycerol (n-C12:0) [cytosol] | several | - | - | -
2-Acyl-sn-glycero-3-phosphoglycerol (n-C14:0) transporter via facilitated diffusion (periplasm) | 2-Acyl-sn-glycero-3-phosphoglycerol (n-C14:0) [periplasm] → 2-Acyl-sn-glycero-3-phosphoglycerol (n-C14:0) [cytosol] | several | - | - | -
2-Acyl-sn-glycero-3-phosphoglycerol (n-C14:1) transporter via facilitated diffusion (periplasm) | 2-Acyl-sn-glycero-3-phosphoglycerol (n-C14:1) [periplasm] → 2-Acyl-sn-glycero-3-phosphoglycerol (n-C14:1) [cytosol] | several | - | - | -
2-Acyl-sn-glycero-3-phosphoglycerol (n-C16:1) transporter via facilitated diffusion (periplasm) | 2-Acyl-sn-glycero-3-phosphoglycerol (n-C16:1) [periplasm] → 2-Acyl-sn-glycero-3-phosphoglycerol (n-C16:1) [cytosol] | several | - | - | -
2-Acyl-sn-glycero-3-phosphoglycerol (n-C18:0) transporter via facilitated diffusion (periplasm) | 2-Acyl-sn-glycero-3-phosphoglycerol (n-C18:0) [periplasm] → 2-Acyl-sn-glycero-3-phosphoglycerol (n-C18:0) [cytosol] | several | - | - | -
2-Acyl-sn-glycero-3-phosphoglycerol (n-C18:1) transporter via facilitated diffusion (periplasm) | 2-Acyl-sn-glycero-3-phosphoglycerol (n-C18:1) [periplasm] → 2-Acyl-sn-glycero-3-phosphoglycerol (n-C18:1) [cytosol] | several | - | - | -
4 hydroxyphenylacetate transport in via proton symport periplasm | H+ [periplasm] + 4-Hydroxyphenylacetate [periplasm] → H+ [cytosol] + 4-Hydroxyphenylacetate [cytosol] | several | - | WP_006681616.1 | -
4-aminobutyrate transport in via proton symport (periplasm) | 4-Aminobutanoate [periplasm] + H+ [periplasm] → 4-Aminobutanoate [cytosol] + H+ [cytosol] | several | - | WP_006680678.1 | -
N-Acetyl-D-glucosamine transport via PEP:Pyr PTS  (periplasm) | Phosphoenolpyruvate [cytosol] + N-Acetyl-D-glucosamine [periplasm] → N-Acetyl-D-glucosamine 6-phosphate [cytosol] + Pyruvate [cytosol] | several | - | (WP_006680507.1 and WP_006681214.1 and WP_006681216.1) or (WP_006680506.1 and WP_006680507.1 and WP_006681214.1 and WP_006681216.1) | -
Adenine transport via proton symport (reversible) (periplasm) | Adenine [periplasm] + H+ [periplasm] ⇌ Adenine [cytosol] + H+ [cytosol] | several | - | WP_040318367.1 | -
L-alanine transport in via proton symport (periplasm) | L-Alanine [periplasm] + H+ [periplasm] → L-Alanine [cytosol] + H+ [cytosol] | several | - | WP_040318345.1 | -
L-arginine transport via ABC system (periplasm) | ATP [cytosol] + H2O [cytosol] + L-Arginine [periplasm] → ADP [cytosol] + L-Arginine [cytosol] + H+ [cytosol] + Phosphate [cytosol] | several | 3.6.3.21 | WP_006680629.1 and WP_006680959.1 | -
Beta-alanine transport in via proton symport (periplasm) | Beta-Alanine [periplasm] + H+ [periplasm] → Beta-Alanine [cytosol] + H+ [cytosol] | several | - | WP_040318345.1 | -
Calcium transport via ABC system (periplasm) | ATP [cytosol] + H2O [cytosol] + Calcium [periplasm] → ADP [cytosol] + Calcium [cytosol] + H+ [cytosol] + Phosphate [cytosol] | several | 3.6.3.8 | WP_006681068.1 | -
Choline transport via proton symport (periplasm) | Choline [periplasm] + H+ [periplasm] → Choline [cytosol] + H+ [cytosol] | several | - | WP_040318356.1 | -
L-cysteine export via ABC system (cytoplasm to periplasm) | ATP [cytosol] + L-Cysteine [cytosol] + H2O [cytosol] → ADP [cytosol] + H+ [cytosol] + Phosphate [cytosol] + L-Cysteine [periplasm] | several | 3.6.3.21 | WP_006680953.1 and WP_006680954.1 | -
D-alanine transport in via proton symport (periplasm) | D-Alanine [periplasm] + H+ [periplasm] → D-Alanine [cytosol] + H+ [cytosol] | several | - | WP_040318345.1 | -
D-serine transport in via proton symport (periplasm) | H+ [periplasm] + D-Serine [periplasm] → H+ [cytosol] + D-Serine [cytosol] | several | - | WP_040318345.1 | -
Iron (III) transport via ABC system (GTP) (periplasm) | GTP [cytosol] + H2O [cytosol] + Fe3+ [periplasm] → Fe3+ [cytosol] + GDP [cytosol] + H+ [cytosol] + Phosphate [cytosol] | several | - | WP_040318649.1 | -
Enterochelin transport2 via ABC system periplasm | ATP [cytosol] + Enterochelin [cytosol] + H2O [cytosol] → ADP [cytosol] + H+ [cytosol] + Phosphate [cytosol] + Enterochelin [periplasm] | several | - | WP_006681223.1 | -
D-gluconate transport via proton symport, reversible (periplasm) | D-Gluconate [periplasm] + H+ [periplasm] ⇌ D-Gluconate [cytosol] + H+ [cytosol] | several | - | WP_040318332.1 | -
D-glucose transport via PEP:Pyr PTS (periplasm) | Phosphoenolpyruvate [cytosol] + D-Glucose [periplasm] → D-Glucose 6-phosphate [cytosol] + Pyruvate [cytosol] | several | - | (WP_006680507.1 and WP_006681214.1) or (WP_006680507.1 and WP_006681214.1 and WP_006681216.1) or (WP_006680506.1 and WP_006680507.1 and WP_006681214.1 and WP_006681216.1) | -
L-glutamine transport via ABC system (periplasm) | ATP [cytosol] + H2O [cytosol] + L-Glutamine [periplasm] → ADP [cytosol] + L-Glutamine [cytosol] + H+ [cytosol] + Phosphate [cytosol] | several | 3.6.3.21 | WP_006680629.1 and WP_006680959.1 | -
Glycerol-3-phosphate : phosphate antiporter (periplasm) | Phosphate [cytosol] + Glycerol 3-phosphate [periplasm] → Glycerol 3-phosphate [cytosol] + Phosphate [periplasm] | several | - | WP_083856931.1 | -
Glycerol transport via channel (periplasm) | Glycerol [cytosol] ⇌ Glycerol [periplasm] | several | - | none (spontaneous) | -
Glycine transport in via proton symport (periplasm) | Glycine [periplasm] + H+ [periplasm] → Glycine [cytosol] + H+ [cytosol] | several | - | WP_040318345.1 | -
H2O transport via diffusion (periplasm) | H2O [periplasm] ⇌ H2O [cytosol] | several | - | none (spontaneous) | -
Hexanoate transport via proton symport, reversible (periplasm) | H+ [periplasm] + Hexanoate (n-C6:0) [periplasm] ⇌ H+ [cytosol] + Hexanoate (n-C6:0) [cytosol] | several | - | - | -
L-histidine transport via ABC system (periplasm) | ATP [cytosol] + H2O [cytosol] + L-Histidine [periplasm] → ADP [cytosol] + H+ [cytosol] + L-Histidine [cytosol] + Phosphate [cytosol] | several | 3.6.3.21 | WP_006680629.1 and WP_006680959.1 | -
L-lysine transport via ABC system (periplasm) | ATP [cytosol] + H2O [cytosol] + L-Lysine [periplasm] → ADP [cytosol] + H+ [cytosol] + L-Lysine [cytosol] + Phosphate [cytosol] | several | 3.6.3.21 | WP_006680629.1 and WP_006680959.1 | -
Melibiose transport in via antiport (periplasm) | Melibiose [cytosol] + H+ [periplasm] → H+ [cytosol] + Melibiose [periplasm] | several | - | - | -
Ammonium transport out via K+ antiport (periplasm) | Potassium [cytosol] + Ammonium [periplasm] → Ammonium [cytosol] + Potassium [periplasm] | several | - | - | -
Phosphatidate transport via ABC system (n-C16:0, periplasm) | ATP [cytosol] + H2O [cytosol] + 1,2-dihexadecanoyl-sn-glycerol 3-phosphate [cytosol] → ADP [cytosol] + H+ [cytosol] + Phosphate [cytosol] + 1,2-dihexadecanoyl-sn-glycerol 3-phosphate [periplasm] | several | - | WP_006680954.1 or WP_006681065.1 | -
Phosphatidylethanolamine transport via ABC system (n-C12:0, periplasm) | ATP [cytosol] + H2O [cytosol] + Phosphatidylethanolamine (didodecanoyl, n-C12:0) [cytosol] → ADP [cytosol] + H+ [cytosol] + Phosphate [cytosol] + Phosphatidylethanolamine (didodecanoyl, n-C12:0) [periplasm] | several | - | WP_006680954.1 or WP_006681065.1 | -
Phosphatidylethanolamine transport via ABC system (n-C14:0, periplasm) | ATP [cytosol] + H2O [cytosol] + Phosphatidylethanolamine (ditetradecanoyl, n-C14:0) [cytosol] → ADP [cytosol] + H+ [cytosol] + Phosphate [cytosol] + Phosphatidylethanolamine (ditetradecanoyl, n-C14:0) [periplasm] | several | - | WP_006680954.1 or WP_006681065.1 | -
Phosphatidylethanolamine transport via ABC system (n-C14:1, periplasm) | ATP [cytosol] + H2O [cytosol] + Phosphatidylethanolamine (ditetradec-7-enoyl, n-C14:1) [cytosol] → ADP [cytosol] + H+ [cytosol] + Phosphate [cytosol] + Phosphatidylethanolamine (ditetradec-7-enoyl, n-C14:1) [periplasm] | several | - | WP_006680954.1 or WP_006681065.1 | -
Phosphatidylethanolamine transport via ABC system (n-C16:0, periplasm) | ATP [cytosol] + H2O [cytosol] + Phosphatidylethanolamine (dihexadecanoyl, n-C16:0) [cytosol] → ADP [cytosol] + H+ [cytosol] + Phosphate [cytosol] + Phosphatidylethanolamine (dihexadecanoyl, n-C16:0) [periplasm] | several | - | WP_006680954.1 or WP_006681065.1 | -
Phosphatidylethanolamine transport via ABC system (n-C16:1, periplasm) | ATP [cytosol] + H2O [cytosol] + Phosphatidylethanolamine (dihexadec-9enoyl, n-C16:1) [cytosol] → ADP [cytosol] + H+ [cytosol] + Phosphate [cytosol] + Phosphatidylethanolamine (dihexadec-9enoyl, n-C16:1) [periplasm] | several | - | WP_006680954.1 or WP_006681065.1 | -
Phosphatidylethanolamine transport via ABC system (n-C18:0, periplasm) | ATP [cytosol] + H2O [cytosol] + Phosphatidylethanolamine (dioctadecanoyl, n-C18:0) [cytosol] → ADP [cytosol] + H+ [cytosol] + Phosphate [cytosol] + Phosphatidylethanolamine (dioctadecanoyl, n-C18:0) [periplasm] | several | - | WP_006680954.1 or WP_006681065.1 | -
Phosphatidylethanolamine transport via ABC system (n-C18:1, periplasm) | ATP [cytosol] + H2O [cytosol] + Phosphatidylethanolamine (dioctadec-11-enoyl, n-C18:1) [cytosol] → ADP [cytosol] + H+ [cytosol] + Phosphate [cytosol] + Phosphatidylethanolamine (dioctadec-11-enoyl, n-C18:1) [periplasm] | several | - | WP_006680954.1 or WP_006681065.1 | -
Phosphatidylglycerol transport via ABC system (n-C12:0, periplasm) | ATP [cytosol] + H2O [cytosol] + Phosphatidylglycerol (didodecanoyl, n-C12:0) [cytosol] → ADP [cytosol] + H+ [cytosol] + Phosphate [cytosol] + Phosphatidylglycerol (didodecanoyl, n-C12:0) [periplasm] | several | - | WP_006680954.1 or WP_006681065.1 | -
Phosphatidylglycerol transport via ABC system (n-C14:0, periplasm) | ATP [cytosol] + H2O [cytosol] + Phosphatidylglycerol (ditetradecanoyl, n-C14:0) [cytosol] → ADP [cytosol] + H+ [cytosol] + Phosphate [cytosol] + Phosphatidylglycerol (ditetradecanoyl, n-C14:0) [periplasm] | several | - | WP_006680954.1 or WP_006681065.1 | -
Phosphatidylglycerol transport via ABC system (n-C14:1, periplasm) | ATP [cytosol] + H2O [cytosol] + Phosphatidylglycerol (ditetradec-7-enoyl, n-C14:1) [cytosol] → ADP [cytosol] + H+ [cytosol] + Phosphate [cytosol] + Phosphatidylglycerol (ditetradec-7-enoyl, n-C14:1) [periplasm] | several | - | WP_006680954.1 or WP_006681065.1 | -
Phosphatidylglycerol transport via ABC system (n-C16:0, periplasm) | ATP [cytosol] + H2O [cytosol] + Phosphatidylglycerol (dihexadecanoyl, n-C16:0) [cytosol] → ADP [cytosol] + H+ [cytosol] + Phosphate [cytosol] + Phosphatidylglycerol (dihexadecanoyl, n-C16:0) [periplasm] | several | - | WP_006680954.1 or WP_006681065.1 | -
Phosphatidylglycerol transport via ABC system (n-C16:1, periplasm) | ATP [cytosol] + H2O [cytosol] + Phosphatidylglycerol (dihexadec-9-enoyl, n-C16:1) [cytosol] → ADP [cytosol] + H+ [cytosol] + Phosphate [cytosol] + Phosphatidylglycerol (dihexadec-9-enoyl, n-C16:1) [periplasm] | several | - | WP_006680954.1 or WP_006681065.1 | -
Phosphatidylglycerol transport via ABC system (n-C18:0, periplasm) | ATP [cytosol] + H2O [cytosol] + Phosphatidylglycerol (dioctadecanoyl, n-C18:0) [cytosol] → ADP [cytosol] + H+ [cytosol] + Phosphate [cytosol] + Phosphatidylglycerol (dioctadecanoyl, n-C18:0) [periplasm] | several | - | WP_006680954.1 or WP_006681065.1 | -
Phosphatidylglycerol transport via ABC system (n-C18:1, periplasm) | ATP [cytosol] + H2O [cytosol] + Phosphatidylglycerol (dioctadec-11-enoyl, n-C18:1) [cytosol] → ADP [cytosol] + H+ [cytosol] + Phosphate [cytosol] + Phosphatidylglycerol (dioctadec-11-enoyl, n-C18:1) [periplasm] | several | - | WP_006680954.1 or WP_006681065.1 | -
Phosphatidylglycerophosphate transport via ABC system (n-C14:1, periplasm) | ATP [cytosol] + H2O [cytosol] + Phosphatidylglycerophosphate (ditetradec-7-enoyl, n-C14:1) [cytosol] → ADP [cytosol] + H+ [cytosol] + Phosphate [cytosol] + Phosphatidylglycerophosphate (ditetradec-7-enoyl, n-C14:1) [periplasm] | several | - | WP_006680954.1 or WP_006681065.1 | -
Phosphatidylglycerophosphate transport via ABC system (n-C16:0, periplasm) | ATP [cytosol] + H2O [cytosol] + Phosphatidylglycerophosphate (dihexadecanoyl, n-C16:0) [cytosol] → ADP [cytosol] + H+ [cytosol] + Phosphate [cytosol] + Phosphatidylglycerophosphate (dihexadecanoyl, n-C16:0) [periplasm] | several | - | WP_006680954.1 or WP_006681065.1 | -
Phosphatidylglycerophosphate transport via ABC system (n-C18:0, periplasm) | ATP [cytosol] + H2O [cytosol] + Phosphatidylglycerophosphate (dioctadecanoyl, n-C18:0) [cytosol] → ADP [cytosol] + H+ [cytosol] + Phosphate [cytosol] + Phosphatidylglycerophosphate (dioctadecanoyl, n-C18:0) [periplasm] | several | - | WP_006680954.1 or WP_006681065.1 | -
Protoheme transport via ABC system (periplasm) | ATP [cytosol] + H2O [cytosol] + Protoheme [cytosol] → ADP [cytosol] + H+ [cytosol] + Phosphate [cytosol] + Protoheme [periplasm] | several | 3.6.3.41 | - | -
D-ribose transport via ABC system (periplasm) | ATP [cytosol] + H2O [cytosol] + D-Ribose [periplasm] → ADP [cytosol] + H+ [cytosol] + Phosphate [cytosol] + D-Ribose [cytosol] | several | 3.6.3.17 | WP_006680580.1 or (WP_006680580.1 and WP_006680581.1 and WP_006681609.1) | -
Salmochelin S4 transport via ABC system periplasm | ATP [cytosol] + H2O [cytosol] + Salmochelin-S4 [cytosol] → ADP [cytosol] + H+ [cytosol] + Phosphate [cytosol] + Salmochelin-S4 [periplasm] | several | - | WP_006681223.1 | -
D-tartrate transport via proton symport (3 H) (periplasm) | 3 H+ [periplasm] + D-tartrate [periplasm] → 3 H+ [cytosol] + D-tartrate [cytosol] | several | - | - | -
Uracil transport in via proton symport (periplasm) | H+ [periplasm] + Uracil [periplasm] → H+ [cytosol] + Uracil [cytosol] | several | - | WP_006680689.1 | -
D-xylose transport via ABC system (periplasm) | ATP [cytosol] + H2O [cytosol] + D-Xylose [periplasm] → ADP [cytosol] + H+ [cytosol] + Phosphate [cytosol] + D-Xylose [cytosol] | several | - | (WP_006680557.1 and WP_006680558.1 and WP_006680559.1) or (WP_006680557.1 and WP_006680558.1 and WP_006681806.1) | -
D-xylose transport in via proton symport (periplasm) | H+ [periplasm] + D-Xylose [periplasm] → H+ [cytosol] + D-Xylose [cytosol] | several | - | WP_006681621.1 | -
Arsenate reversible transport via symport (periplasm) | H+ [periplasm] + Arsenate [periplasm] ⇌ Arsenate [cytosol] + H+ [cytosol] | several | - | WP_006680309.1 | -
Arsenate transporter via sodium antiport (periplasm) | Arsenate [cytosol] + Sodium [periplasm] → Sodium [cytosol] + Arsenate [periplasm] | several | - | - | -
D-arabinose transport via proton symport (periplasm) | H+ [periplasm] + D Arabinose [periplasm] → H+ [cytosol] + D Arabinose [cytosol] | several | - | - | -
D-arabinose transport via proton antiport (periplasm) | H+ [periplasm] + D Arabinose [cytosol] → H+ [cytosol] + D Arabinose [periplasm] | several | - | WP_006680508.1 | -
Glutathione export via ABC system (cytoplasm to periplasm) | ATP [cytosol] + Reduced glutathione [cytosol] + H2O [cytosol] → ADP [cytosol] + H+ [cytosol] + Phosphate [cytosol] + Reduced glutathione [periplasm] | several | - | WP_006680953.1 and WP_006680954.1 | -
Reduced glutathione via ABC system (periplasm) | ATP [cytosol] + H2O [cytosol] + Reduced glutathione [periplasm] → ADP [cytosol] + Reduced glutathione [cytosol] + H+ [cytosol] + Phosphate [cytosol] | several | - | - | -
L-threonine efflux transport via proton antiport (periplasm) | L-Threonine [cytosol] + H+ [periplasm] → H+ [cytosol] + L-Threonine [periplasm] | several | - | WP_006680724.1 | -
L-threonine reversible transport via proton symport (periplasm) | H+ [periplasm] + L-Threonine [periplasm] ⇌ H+ [cytosol] + L-Threonine [cytosol] | several | - | - | -

Genes: WP_006681616.1, WP_006680678.1, WP_006680507.1, WP_006681214.1, WP_006681216.1, WP_006680506.1, WP_040318367.1, WP_040318345.1, WP_006680629.1, WP_006680959.1, WP_006680309.1, WP_006681068.1, WP_040318356.1, WP_006680953.1, WP_006680954.1, WP_006680508.1, WP_040318649.1, WP_006681223.1, WP_040318332.1, WP_083856931.1, WP_006681065.1, WP_006680580.1, WP_006680581.1, WP_006681609.1, WP_006680724.1, WP_006680689.1, WP_006680557.1, WP_006680558.1, WP_006680559.1, WP_006681806.1, WP_006681621.1